JX_bin_13_pep (JianfengLiu1/Biohydrogen_GEMs_iMeta), a genome-scale metabolic model of an organism or community that the file does not name: subsystems with one or two reactions
The model file names no subsystems; reactions are grouped by the subsystem or pathway that their identifiers have in BiGG, VMH, KEGG or MetaCyc, so a group may be only a fragment of its pathway.

- H+ + L-Lactaldehyde + NADPH ⇌ 1,3-Propanediol + NADP+ in the cytosol. 1,3-propanediol dehydrogenase, encoded by JX_bin_13_GM000333.
- D-Mannose ⇌ D-Glucose in the cytosol. Manose epimerase, no gene assigned.
Subsystem: Alternate Carbon

- ATP + CoA + Propionate (n-C3:0) → AMP + Propanoyl-CoA + Diphosphate in the cytosol. Acetyl-CoA synthase (propionate) (EC 6.2.1.17), encoded by JX_bin_13_GM000040.
Subsystem: Propanoate metabolism

- 5-amino-1-(5-phospho-D-ribosyl)imidazole + CO2 ⇌ 5-amino-1-(5-phospho-D-ribosyl)imidazole-4-carboxylate + H+ in the cytosol. Phosphoribosylaminoimidazole carboxylase (EC 4.1.1.21), encoded by JX_bin_13_GM000912.
Subsystem: IMP Biosynthesis

- Aminoacetaldehyde + H2O + NAD+ ⇌ Glycine + 2 H+ + NADH in the cytosol. Aminoacetaldehyde oxidation, no gene assigned.
- Adenosine 5'-phosphosulfate + Reduced thioredoxin → AMP + 2 H+ + Sulfite + Oxidized thioredoxin in the cytosol. Adenosine 5'-phosphosulfate reductase; (EC 1.8.4.10), no gene assigned.
Subsystem: Sulfur metabolism

- L-Arabinose + H+ + NADPH → L Arabinitol + NADP+ in the cytosol. Arabinose reductase (EC 1.1.1.2, 1.1.1.21), encoded by JX_bin_13_GM000053.
Subsystem: Pentose and glucuronate interconversions

- Acetoacetate + Butanoyl-CoA → Acetoacetyl-CoA + Butyrate (n-C4:0) in the cytosol. BUTCT2, no gene assigned.
Subsystem: Lysine degradation

- 2 Hydrogen peroxide → 2 H2O + O2 in the cytosol. Catalase (EC 1.11.1.21, 1.11.1.6), no gene assigned.
Subsystem: ROS Detoxification

- H2O [cytosol] + 4 UDPglucose [cytosol] → Cellulose (n=4 repeating units) [periplasm] + 4 H+ [cytosol] + 4 UDP [cytosol]. Cellulose synthase  UDP forming, no gene assigned.
Subsystem: Cell Envelope Biosynthesis, Cellulose Metabolism

- Cellobiose + Phosphate ⇌ D-Glucose 1-phosphate + D-Glucose in the cytosol. Cellobiose phosphorylase (EC 2.4.1.20), encoded by JX_bin_13_GM000698.
Subsystem: Cellulose Metabolism

- Dihydroneopterin → 2 Amino 4 hydroxy 6 hydroxymethyl 7 8 dihydropteridine + Glycolaldehyde in the cytosol. Dihydroneopterin aldolase, encoded by JX_bin_13_GM000368.
- 2 Amino 4 hydroxy 6 hydroxymethyl 7 8 dihydropteridine + 4-Aminobenzoate → Dihydropteroate + H2O in the cytosol. Dihydropteroate synthase, encoded by JX_bin_13_GM000369.
Subsystem: Folate biosynthesis

- Glyceraldehyde 3-phosphate + NAD+ + Phosphate → 3-Phospho-D-glyceroyl phosphate + NADH + H+ in the cytosol. Glyceraldehyde-3-phosphate dehydrogenase, encoded by JX_bin_13_GM001008.
Subsystem: Energy Production and Conversion

- Beta-1,3/1,4-glucan (Barley, n=4, Glc beta1->3,4 Glc) + 3 H2O → 4 D-Glucose in the cytosol. Glucan hydrolysis by beta-1,4- and beta-1,3 glucosidase, encoded by JX_bin_13_GM000297 or JX_bin_13_GM000706.
- Beta-1,3/1,4-glucan (Barley, n=6, Glc beta1->3,4 Glc) + 5 H2O → 6 D-Glucose in the cytosol. Glucan hydrolysis by beta-1,4- and beta-1,3 glucosidase, encoded by JX_bin_13_GM000297 or JX_bin_13_GM000706.
Subsystem: Glucan Metabolism

- D-erythro-1-(Imidazol-4-yl)glycerol 3-phosphate → H2O + 3-(Imidazol-4-yl)-2-oxopropyl phosphate in the cytosol. Imidazoleglycerol phosphate dehydratase (EC 4.2.1.19), encoded by JX_bin_13_GM000456.
- L-Glutamate + 3-(Imidazol-4-yl)-2-oxopropyl phosphate ⇌ 2-Oxoglutarate + L-Histidinol phosphate in the cytosol. Histidinol phosphate transaminase (EC 2.6.1.9), encoded by JX_bin_13_GM000455.
Subsystem: Amino acids and related molecules

- (S)-2-Aceto-2-hydroxybutanoate → (R)-3-Hydroxy-3-methyl-2-oxopentanoate in the cytosol. Ketol-acid reductoisomerase, encoded by JX_bin_13_GM000092.
- (R)-3-Hydroxy-3-methyl-2-oxopentanoate + H+ + NADPH → (R)-2,3-Dihydroxy-3-methylpentanoate + NADP+ in the cytosol. Ketol-acid reductoisomerase, (R)-2,3-Dihydroxy-3-methylpentanoate forming, encoded by JX_bin_13_GM000092.
Subsystem: Amino acid metabolism: Valine, Leucine and Isoleucine biosynthesis

- Acetyl-CoA + 20 H+ + 7 Malonyl CoA + 14 NADPH → 7 CO2 + 8 CoA + 6 H2O + Hexadecanoate (n-C16:0) + 14 NADP+ in the cytosol. B-ketoacyl synthetase (palmitate, n-C16:0) (EC 2.3.1.41, 2.3.1.85), encoded by JX_bin_13_GM000345 or (JX_bin_13_GM000345 and JX_bin_13_GM000346 and JX_bin_13_GM000347) or (JX_bin_13_GM000343 and JX_bin_13_GM000345 and JX_bin_13_GM000346 and JX_bin_13_GM000347).
Subsystem: Fatty acid elongation

- H2O + Laminaribiose → 2 D-Glucose in the cytosol. Laminaribiase, encoded by JX_bin_13_GM000297 or JX_bin_13_GM000706.
Subsystem: Laminarine Metabolism

- H+ [extracellular space] + L-Malate [cytosol] → H+ [cytosol] + L-Malate [extracellular space]. MALt3r, encoded by JX_bin_13_GM000846.
Subsystem: Secondary transporters

- ATP + (R)-3-Hydroxybutanoate + 2 L-Lysine + 2 NADP+ + 3.5 O2 + Octanoyl-CoA (n-C8:0CoA) + Salicylate + L-Serine → ADP + Carboxymycobactin T (R=8 carbon, final carbon is carboxyl group) + CO2 + CoA + 5 H2O + 2 H+ + 2 NADPH + Phosphate in the cytosol. MCBTS3, no gene assigned.
Subsystem: Membrane Metabolism

- 2-C-methyl-D-erythritol 2,4-cyclodiphosphate + Reduced ferredoxin + H+ ⇌ Oxidized ferredoxin + 1-hydroxy-2-methyl-2-(E)-butenyl 4-diphosphate + H2O in the cytosol. MECDPDH4E, encoded by JX_bin_13_GM001136.
Subsystem: Terpenoid backbone biosynthesis

- H+ + NADPH + 0.5 O2 → H2O + NADP+ in the cytosol. Mehler reaction (EC 1.6.3.2), encoded by JX_bin_13_GM000077.
Subsystem: Photosynthesis

- H2O + NAD+ ⇌ AMP + NMN + 2 H+ in the cytosol. NAD diphosphatase, peroxisomal, encoded by JX_bin_13_GM001043.
Subsystem: Lipid Metabolism

- 4.5 H+ [cytosol] + NADH [cytosol] + Ubiquinone-8 [cytosol] → 3.5 H+ [extracellular space] + NAD+ [cytosol] + Ubiquinol-8 [cytosol]. NADH dehydrogenase (ubiquinone-8 & 3.5 protons) (EC 1.6.5.3), encoded by JX_bin_13_GM001203 and JX_bin_13_GM001204 and JX_bin_13_GM001205.
- H+ + NADPH + Succinyl-CoA ⇌ CoA + NADP+ + Succinic semialdehyde in the cytosol. Succinyl-coA reductase (NADPH) (EC 1.2.1.76), no gene assigned.
Subsystem: Oxidoreduction of electron transfer metabolites

- ATP + Deamino-NAD+ + L-Glutamine + H2O → AMP + L-Glutamate + H+ + NAD+ + Diphosphate in the cytosol. Nicotinate-mononucleotide adenylyltransferase (EC 6.3.5.1), encoded by JX_bin_13_GM001261.
- Phosphate + N Ribosylnicotinamide ⇌ H+ + Nicotinamide + Alpha-D-Ribose 1-phosphate in the cytosol. Purine nucleoside phosphorylase (EC 2.4.2.1), encoded by JX_bin_13_GM000961.
Subsystem: NAD Metabolism

- ATP [cytosol] + H2O [cytosol] + Sodium [extracellular space] → ADP [cytosol] + H+ [cytosol] + Sodium [cytosol] + Phosphate [cytosol]. NAabc, encoded by JX_bin_13_GM000762.
- ATP [cytosol] + H2O [cytosol] + Nitrate [extracellular space] → ADP [cytosol] + H+ [cytosol] + Nitrate [cytosol] + Phosphate [cytosol]. NO3abc, encoded by JX_bin_13_GM000879.
Subsystem: ATP-driven transport

- H+ + Ammonia ⇌ Ammonium in the cytosol. Ammomnium proton dissociation, spontaneous (no gene).
Subsystem: Other

- ATP + H2O → ADP + H+ + Phosphate in the cytosol. Nucleoside-triphosphatase (ATP) (EC 3.6.1.15, 3.6.1.3, 3.6.1.5, 3.6.1.8, 3.6.3.1, 3.6.3.10, 3.6.3.11, 3.6.3.12, 3.6.3.14, 3.6.3.15, 3.6.3.16, 3.6.3.17, 3.6.3.18, 3.6.3.19, 3.6.3.2, 3.6.3.20, 3.6.3.21, 3.6.3.22, 3.6.3.23, 3.6.3.24, 3.6.3.25, 3.6.3.26, 3.6.3.27, 3.6.3.28, 3.6.3.29, 3.6.3.3, 3.6.3.30, 3.6.3.31, 3.6.3.32, 3.6.3.33, 3.6.3.34, 3.6.3.35, 3.6.3.36, 3.6.3.37, 3.6.3.38, 3.6.3.39, 3.6.3.4, 3.6.3.40, 3.6.3.41, 3.6.3.42, 3.6.3.43, 3.6.3.44, 3.6.3.46, 3.6.3.47, 3.6.3.48, 3.6.3.49, 3.6.3.5, 3.6.3.50, 3.6.3.51, 3.6.3.52, 3.6.3.53, 3.6.3.54, 3.6.3.6, 3.6.3.7, 3.6.3.8, 3.6.3.9, 3.6.4.1, 3.6.4.10, 3.6.4.11, 3.6.4.12, 3.6.4.13, 3.6.4.2, 3.6.4.3, 3.6.4.4, 3.6.4.5, 3.6.4.6, 3.6.4.7, 3.6.4.8, 3.6.4.9), encoded by JX_bin_13_GM000809.
- ATP + H2O → ADP + H+ + Phosphate in the cytosol. ATP maintenance requirement (EC 3.6.1.15, 3.6.1.3, 3.6.1.5), no gene assigned.
Subsystem: Biomass and maintenance functions

- ATP + Bicarbonate + Pyruvate → ADP + H+ + Oxaloacetate + Phosphate in the cytosol. Pyruvate carboxylase (EC 6.4.1.1), encoded by JX_bin_13_GM000201.
Subsystem: TCA cycle

- (R)-Pantothenate [extracellular space] ⇌ (R)-Pantothenate [cytosol]. Transport of (R)-Pantothenate, no gene assigned.
Subsystem: Transport of unknown mechanism

- 47 GDP + Polyphosphate 50 → 47 GTP + Inorganic triphosphate in the cytosol. Polyphosphate utilization  GDP dependent, encoded by JX_bin_13_GM000894.
- 47 ATP + Inorganic triphosphate ⇌ 47 ADP + Polyphosphate 50 in the cytosol. Polyphosphate kinase  PolyP synthesis, encoded by JX_bin_13_GM000894.
Subsystem: Inorganic polyphosphates metabolism

- Glyoxylate + L-Serine ⇌ Glycine + Hydroxypyruvate in the cytosol. Serine-glyoxilate aminotransferase (EC 2.6.1.45), encoded by JX_bin_13_GM000991.
Subsystem: Glyoxylate and dicarboxylate metabolism

- Pyruvate + L-Serine → L-Alanine + Hydroxypyruvate in the cytosol. Serine-pyruvate aminotransferase (EC 2.6.1.51), encoded by JX_bin_13_GM000991.
Subsystem: Alanine, aspartate and glutamate metabolism

- L-Malate [cytosol] + Succinate [extracellular space] ⇌ L-Malate [extracellular space] + Succinate [cytosol]. SUCMALt, no gene assigned.
Subsystem: MAL transport

- 3 H2O + Hydrogen sulfide + 3 NADP+ ⇌ 5 H+ + 3 NADPH + Sulfite in the cytosol. Sulfite reductase  NADPH2 (EC 1.8.1.2), no gene assigned.
Subsystem: Phosphate and sulfur

- 6 Reduced ferredoxin + 8 H+ + Sulfite → 6 Oxidized ferredoxin + 3 H2O + Hydrogen sulfide in the cytosol. Ferredoxin-sulfite reductase (EC 1.8.7.1), no gene assigned.
Subsystem: Sulfur Cysteine and methionine metabolism

- ATP + Thiamin → AMP + H+ + Thiamine diphosphate in the cytosol. Thiamine diphosphokinase (EC 2.7.6.2), no gene assigned.
Subsystem: Thiamine metabolism

- 2-Oxoglutarate + L-Tryptophan ⇌ L-Glutamate + Indolepyruvate in the cytosol. Tryptophan transaminase (EC 2.6.1.27), encoded by JX_bin_13_GM001084 or JX_bin_13_GM001124.
Subsystem: Tryptophan metabolism

- UDP-N-acetyl-D-glucosamine ⇌ UDP-N-acetyl-D-galactosamine in the cytosol. UDP-N-acetylglucosamine 4-epimerase (EC 5.1.3.2, 5.1.3.7), encoded by JX_bin_13_GM001256.
Subsystem: Aminosugar metabolism

- H+ + NADH + UDP-N-acetyl-3-O-(1-carboxyvinyl)-D-glucosamine → NAD+ + UDP-N-acetylmuramate in the cytosol. UAGHD, encoded by JX_bin_13_GM000508.
Subsystem: Amino sugar and nucleotide sugar metabolism

- 3-Methyl-2-oxobutanoate + CoA + Oxidized ferredoxin → CO2 + Reduced ferredoxin + H+ + Isobutyryl-CoA in the cytosol. VOR2bE, encoded by JX_bin_13_GM000300.
Subsystem: Stickland Reaction

- Zinc [extracellular space] → Zinc [cytosol]. Cation Diffusion Facilitator (Cdf) Tcdb:2.A.4.2.3, encoded by JX_bin_13_GM001074 or JX_bin_13_GM001228.
Subsystem: Channel-type facilitator

- 5-amino-1-(5-phospho-D-ribosyl)imidazole → 5-hydroxybenzimidazole + Formate + Ammonium + Phosphate in the cytosol. 5-hydroxybenzimidazole synthase, no gene assigned.
- 5-hydroxybenzimidazole + 2 S-Adenosyl-L-methionine + NADPH → 5,6-Dimethylbenzimidazole + 2 S-Adenosyl-L-homocysteine + H2O + H+ + NADP+ in the cytosol. 5-hydroxybenzimidazole methyltransferase, no gene assigned.
Subsystem: Vitamins and Cofactor Biosynthesis

- Adenosine + DGTP → AMP + DGDP + H+ in the cytosol. Adenosine kinase, no gene assigned.
Subsystem: Purine synthesis

- Ferredoxin (oxidized form 4:2) + H+ + 5,10-Methylenetetrahydrofolate + 2 NADH ⇌ 5-Methyltetrahydrofolate + Ferredoxin (reduced form 4:2) + 2 NAD+ in the cytosol. 5,10-methylenetetrahydrofolate reductase (Ferredoxin) Electron bifurcating, no gene assigned.
Subsystem: Wood Ljungadhl Pathway

- Carbamoyl phosphate + Ornithine ⇌ L-Citrulline + Phosphate in the cytosol. Ornithine carbamoyltransferase (EC 2.1.3.3), no gene assigned.
Subsystem: Arginine and proline metabolism;Urea cycle and metabolism of amino groups

- ATP + 2 H+ + Pantetheine 4'-phosphate → Dephospho-CoA + Diphosphate in the cytosol. ATP:pantetheine-4'-phosphate adenylyltransferase (EC 2.7.7.3), no gene assigned.
Subsystem: Cofactor and Prosthetic Group Biosynthesis, Pantothenate and CoA Biosynthesis

- 5,6-Dimethylbenzimidazole + H2O + Ammonium + Nicotinate D-ribonucleotide + 3 O2 → 3 Formate + 5 H+ + Phosphate + Riboflavin C17H20N4O6 in the cytosol. Dimethylbenzimidazole-riboflavin conversion, no gene assigned.
Subsystem: Riboflavin metabolism

- 4-Hydroxy-benzyl alcohol + NAD+ ⇌ 4-Hydroxybenzaldehyde + H+ + NADH in the cytosol. 4 hydroxy benzyl alcohol dehydrogenase, no gene assigned.
Subsystem: Cofactor and Prosthetic Group Biosynthesis, Thiamine Metabolism